Cholesterol metabolism in Streptococcus agalactiae GB00911
Subsystem of AGORA2 Streptococcus agalactiae GB00911, a genome-scale metabolic model of Streptococcus agalactiae GB00911, version 2.01. It holds 4 reactions and 3 genes.

reaction | equation | compartment | EC | gene rule | PMID
Dimethylallyltranstransferase | Dimethylallyl diphosphate + Isopentenyl diphosphate => Geranyl diphosphate + Diphosphate | cytosol | 2.5.1.1 | unknown genes and SAG0356_RS110995 | -
Geranyltranstransferase | Geranyl diphosphate + Isopentenyl diphosphate => Farnesyl diphosphate + Diphosphate | cytosol | 2.5.1.10 | unknown genes and SAG0356_RS110995 and unknown gene) or SAG0356_RS110995 | -
Farnesyltranstransferase | Farnesyl diphosphate + Isopentenyl diphosphate => 2-trans,6-trans,10-trans-geranylgeranyl diphosphate(3-) + Diphosphate | cytosol | 2.5.1.29 | SAG0356_RS116650 | -
Farnesyltranstransferase (Trans, Trans, Cis-Geranylgeranyl Diphosphate-Generating) | Farnesyl diphosphate + Isopentenyl diphosphate => Diphosphate + trans,trans,cis-Geranylgeranyl diphosphate | cytosol | 2.5.1.- | SAG0356_RS112535 | -